Fatty acid metabolism - Paraburkholderia megapolitana
KEGG pathway pmeg01212
Organism: Paraburkholderia megapolitana (Prokaryotes > Bacteria > Betaproteobacteria > Paraburkholderia)
The steps and any description are KEGG's general ones. This genome's genes are matched to them by orthology.
Class: Pathway map

Fatty acid biosynthesis, elongation (module M00083, complete in this genome):
Step 1: Acetyl-[acyl-carrier protein] + Malonyl-[acyl-carrier protein] => Acetoacetyl-[acp]. Acetyl-[acyl-carrier protein] + Malonyl-[acyl-carrier protein] <=> Acetoacetyl-[acp] + CO2 + Acyl-carrier protein (R04355, EC 2.3.1.179, 2.3.1.41). Catalysed by 3-oxoacyl-[acyl-carrier-protein] synthase I: FNZ07_28165, FNZ07_28185; 3-oxoacyl-[acyl-carrier-protein] synthase II: fabF (FNZ07_27500), FNZ07_28170.
Step 2: Acetoacetyl-[acp] => (3R)-3-Hydroxybutanoyl-[acyl-carrier protein]. (3R)-3-Hydroxybutanoyl-[acyl-carrier protein] + NADP+ <=> Acetoacetyl-[acp] + NADPH + H+ (R04533, EC 1.1.1.100). Catalysed by 3-oxoacyl-[acyl-carrier protein] reductase: FNZ07_03820, FNZ07_12145, FNZ07_16855, FNZ07_18875, FNZ07_19470, FNZ07_21560, FNZ07_23590, fabG (FNZ07_27515), fabG (FNZ07_28175), FNZ07_28395, FNZ07_32435.
Step 3: (3R)-3-Hydroxybutanoyl-[acyl-carrier protein] => But-2-enoyl-[acyl-carrier protein]. (3R)-3-Hydroxybutanoyl-[acyl-carrier protein] <=> But-2-enoyl-[acyl-carrier protein] + H2O (R04428, EC 4.2.1.59). Catalysed by 3-hydroxyacyl-[acyl-carrier-protein] dehydratase: fabZ (FNZ07_24670).
Step 4: But-2-enoyl-[acyl-carrier protein] => Butyryl-[acp]. Butyryl-[acp] + NAD+ <=> But-2-enoyl-[acyl-carrier protein] + NADH + H+ (R04429, EC 1.3.1.9). Catalysed by enoyl-[acyl-carrier protein] reductase I: fabI (FNZ07_24970); enoyl-[acyl-carrier protein] reductase / trans-2-enoyl-CoA reductase (NAD+): FNZ07_03875. Alternatively: Butyryl-[acp] + NADP+ <=> But-2-enoyl-[acyl-carrier protein] + NADPH + H+ (R04430, EC 1.3.1.10). Catalysed by enoyl-[acyl-carrier protein] reductase I: fabI.
Step 5: Butyryl-[acp] + Malonyl-[acyl-carrier protein] => 3-Oxohexanoyl-[acp]. Butyryl-[acp] + Malonyl-[acyl-carrier protein] <=> 3-Oxohexanoyl-[acp] + CO2 + Acyl-carrier protein (R04952, EC 2.3.1.179, 2.3.1.41). Catalysed by 3-oxoacyl-[acyl-carrier-protein] synthase I: FNZ07_28165, FNZ07_28185; 3-oxoacyl-[acyl-carrier-protein] synthase II: fabF, FNZ07_28170.
Step 6: 3-Oxohexanoyl-[acp] => (3R)-3-Hydroxyhexanoyl-[acyl-carrier protein]. (3R)-3-Hydroxyhexanoyl-[acyl-carrier protein] + NADP+ <=> 3-Oxohexanoyl-[acp] + NADPH + H+ (R04953, EC 1.1.1.100). Catalysed by 3-oxoacyl-[acyl-carrier protein] reductase: FNZ07_03820, FNZ07_12145, FNZ07_16855, FNZ07_18875, FNZ07_19470, FNZ07_21560, FNZ07_23590, fabG, FNZ07_28395, FNZ07_32435.
Step 7: (3R)-3-Hydroxyhexanoyl-[acyl-carrier protein] => trans-Hex-2-enoyl-[acp]. (3R)-3-Hydroxyhexanoyl-[acyl-carrier protein] <=> trans-Hex-2-enoyl-[acp] + H2O (R04954, EC 4.2.1.59). Catalysed by 3-hydroxyacyl-[acyl-carrier-protein] dehydratase: fabZ.
Step 8: trans-Hex-2-enoyl-[acp] => Hexanoyl-[acp]. Hexanoyl-[acp] + NAD+ <=> trans-Hex-2-enoyl-[acp] + NADH + H+ (R04955, EC 1.3.1.9). Catalysed by enoyl-[acyl-carrier protein] reductase I: fabI; enoyl-[acyl-carrier protein] reductase / trans-2-enoyl-CoA reductase (NAD+): FNZ07_03875. Alternatively: Hexanoyl-[acp] + NADP+ <=> trans-Hex-2-enoyl-[acp] + NADPH + H+ (R04956, EC 1.3.1.10). Catalysed by enoyl-[acyl-carrier protein] reductase I: fabI.
Step 9: Hexanoyl-[acp] + Malonyl-[acyl-carrier protein] => 3-Oxooctanoyl-[acp]. Hexanoyl-[acp] + Malonyl-[acyl-carrier protein] <=> 3-Oxooctanoyl-[acp] + CO2 + Acyl-carrier protein (R04957, EC 2.3.1.179, 2.3.1.41). Catalysed by 3-oxoacyl-[acyl-carrier-protein] synthase I: FNZ07_28165, FNZ07_28185; 3-oxoacyl-[acyl-carrier-protein] synthase II: fabF, FNZ07_28170.
Step 10: 3-Oxooctanoyl-[acp] => (3R)-3-Hydroxyoctanoyl-[acyl-carrier protein]. (3R)-3-Hydroxyoctanoyl-[acyl-carrier protein] + NADP+ <=> 3-Oxooctanoyl-[acp] + NADPH + H+ (R04536, EC 1.1.1.100). Catalysed by 3-oxoacyl-[acyl-carrier protein] reductase: FNZ07_03820, FNZ07_12145, FNZ07_16855, FNZ07_18875, FNZ07_19470, FNZ07_21560, FNZ07_23590, fabG, FNZ07_28395, FNZ07_32435.
Step 11: (3R)-3-Hydroxyoctanoyl-[acyl-carrier protein] => trans-Oct-2-enoyl-[acp]. (3R)-3-Hydroxyoctanoyl-[acyl-carrier protein] <=> trans-Oct-2-enoyl-[acp] + H2O (R04537, EC 4.2.1.59). Catalysed by 3-hydroxyacyl-[acyl-carrier-protein] dehydratase: fabZ.
Step 12: trans-Oct-2-enoyl-[acp] => Octanoyl-[acp]. Octanoyl-[acp] + NAD+ <=> trans-Oct-2-enoyl-[acp] + NADH + H+ (R04958, EC 1.3.1.9). Catalysed by enoyl-[acyl-carrier protein] reductase I: fabI; enoyl-[acyl-carrier protein] reductase / trans-2-enoyl-CoA reductase (NAD+): FNZ07_03875. Alternatively: Octanoyl-[acp] + NADP+ <=> trans-Oct-2-enoyl-[acp] + NADPH + H+ (R04959, EC 1.3.1.10). Catalysed by enoyl-[acyl-carrier protein] reductase I: fabI.
Step 13: Octanoyl-[acp] + Malonyl-[acyl-carrier protein] => 3-Oxodecanoyl-[acp]. Octanoyl-[acp] + Malonyl-[acyl-carrier protein] <=> 3-Oxodecanoyl-[acp] + CO2 + Acyl-carrier protein (R04960, EC 2.3.1.179, 2.3.1.41). Catalysed by 3-oxoacyl-[acyl-carrier-protein] synthase I: FNZ07_28165, FNZ07_28185; 3-oxoacyl-[acyl-carrier-protein] synthase II: fabF, FNZ07_28170.
Step 14: 3-Oxodecanoyl-[acp] => (3R)-3-Hydroxydecanoyl-[acyl-carrier protein]. (3R)-3-Hydroxydecanoyl-[acyl-carrier protein] + NADP+ <=> 3-Oxodecanoyl-[acp] + NADPH (R04534, EC 1.1.1.100). Catalysed by 3-oxoacyl-[acyl-carrier protein] reductase: FNZ07_03820, FNZ07_12145, FNZ07_16855, FNZ07_18875, FNZ07_19470, FNZ07_21560, FNZ07_23590, fabG, FNZ07_28395, FNZ07_32435.
Step 15: (3R)-3-Hydroxydecanoyl-[acyl-carrier protein] => trans-Dec-2-enoyl-[acp]. (3R)-3-Hydroxydecanoyl-[acyl-carrier protein] <=> trans-Dec-2-enoyl-[acp] + H2O (R04535, EC 4.2.1.59). Catalysed by 3-hydroxyacyl-[acyl-carrier-protein] dehydratase: fabZ.
Step 16: trans-Dec-2-enoyl-[acp] => Decanoyl-[acp]. Decanoyl-[acp] + NAD+ <=> trans-Dec-2-enoyl-[acp] + NADH + H+ (R04961, EC 1.3.1.9). Catalysed by enoyl-[acyl-carrier protein] reductase I: fabI; enoyl-[acyl-carrier protein] reductase / trans-2-enoyl-CoA reductase (NAD+): FNZ07_03875. Alternatively: Decanoyl-[acp] + NADP+ <=> trans-Dec-2-enoyl-[acp] + NADPH + H+ (R04962, EC 1.3.1.10). Catalysed by enoyl-[acyl-carrier protein] reductase I: fabI.
Step 17: Decanoyl-[acp] + Malonyl-[acyl-carrier protein] => 3-Oxododecanoyl-[acp]. Decanoyl-[acp] + Malonyl-[acyl-carrier protein] <=> 3-Oxododecanoyl-[acp] + CO2 + Acyl-carrier protein (R04963, EC 2.3.1.179, 2.3.1.41). Catalysed by 3-oxoacyl-[acyl-carrier-protein] synthase I: FNZ07_28165, FNZ07_28185; 3-oxoacyl-[acyl-carrier-protein] synthase II: fabF, FNZ07_28170.
Step 18: 3-Oxododecanoyl-[acp] => (3R)-3-Hydroxydodecanoyl-[acyl-carrier protein]. (3R)-3-Hydroxydodecanoyl-[acyl-carrier protein] + NADP+ <=> 3-Oxododecanoyl-[acp] + NADPH + H+ (R04964, EC 1.1.1.100). Catalysed by 3-oxoacyl-[acyl-carrier protein] reductase: FNZ07_03820, FNZ07_12145, FNZ07_16855, FNZ07_18875, FNZ07_19470, FNZ07_21560, FNZ07_23590, fabG, FNZ07_28395, FNZ07_32435.
Step 19: (3R)-3-Hydroxydodecanoyl-[acyl-carrier protein] => trans-Dodec-2-enoyl-[acp]. (3R)-3-Hydroxydodecanoyl-[acyl-carrier protein] <=> trans-Dodec-2-enoyl-[acp] + H2O (R04965, EC 4.2.1.59). Catalysed by 3-hydroxyacyl-[acyl-carrier-protein] dehydratase: fabZ.
Step 20: trans-Dodec-2-enoyl-[acp] => Dodecanoyl-[acyl-carrier protein]. Dodecanoyl-[acyl-carrier protein] + NAD+ <=> trans-Dodec-2-enoyl-[acp] + NADH + H+ (R04724, EC 1.3.1.9). Catalysed by enoyl-[acyl-carrier protein] reductase I: fabI; enoyl-[acyl-carrier protein] reductase / trans-2-enoyl-CoA reductase (NAD+): FNZ07_03875. Alternatively: Dodecanoyl-[acyl-carrier protein] + NADP+ <=> trans-Dodec-2-enoyl-[acp] + NADPH + H+ (R04725, EC 1.3.1.10). Catalysed by enoyl-[acyl-carrier protein] reductase I: fabI.
Step 21: Dodecanoyl-[acyl-carrier protein] + Malonyl-[acyl-carrier protein] => 3-Oxotetradecanoyl-[acp]. Dodecanoyl-[acyl-carrier protein] + Malonyl-[acyl-carrier protein] <=> 3-Oxotetradecanoyl-[acp] + CO2 + Acyl-carrier protein (R04726, EC 2.3.1.179, 2.3.1.41). Catalysed by 3-oxoacyl-[acyl-carrier-protein] synthase I: FNZ07_28165, FNZ07_28185; 3-oxoacyl-[acyl-carrier-protein] synthase II: fabF, FNZ07_28170.
Step 22: 3-Oxotetradecanoyl-[acp] => (3R)-3-Hydroxytetradecanoyl-[acyl-carrier protein]. (3R)-3-Hydroxytetradecanoyl-[acyl-carrier protein] + NADP+ <=> 3-Oxotetradecanoyl-[acp] + NADPH + H+ (R04566, EC 1.1.1.100). Catalysed by 3-oxoacyl-[acyl-carrier protein] reductase: FNZ07_03820, FNZ07_12145, FNZ07_16855, FNZ07_18875, FNZ07_19470, FNZ07_21560, FNZ07_23590, fabG, FNZ07_28395, FNZ07_32435.
Step 23: (3R)-3-Hydroxytetradecanoyl-[acyl-carrier protein] => trans-Tetradec-2-enoyl-[acp]. (3R)-3-Hydroxytetradecanoyl-[acyl-carrier protein] <=> trans-Tetradec-2-enoyl-[acp] + H2O (R04568, EC 4.2.1.59). Catalysed by 3-hydroxyacyl-[acyl-carrier-protein] dehydratase: fabZ.
Step 24: trans-Tetradec-2-enoyl-[acp] => Tetradecanoyl-[acp]. Tetradecanoyl-[acp] + NAD+ <=> trans-Tetradec-2-enoyl-[acp] + NADH + H+ (R04966, EC 1.3.1.9). Catalysed by enoyl-[acyl-carrier protein] reductase I: fabI; enoyl-[acyl-carrier protein] reductase / trans-2-enoyl-CoA reductase (NAD+): FNZ07_03875. Alternatively: Tetradecanoyl-[acp] + NADP+ <=> trans-Tetradec-2-enoyl-[acp] + NADPH + H+ (R04967, EC 1.3.1.10). Catalysed by enoyl-[acyl-carrier protein] reductase I: fabI.
Step 25: Tetradecanoyl-[acp] + Malonyl-[acyl-carrier protein] => 3-Oxohexadecanoyl-[acp]. Tetradecanoyl-[acp] + Malonyl-[acyl-carrier protein] <=> 3-Oxohexadecanoyl-[acp] + CO2 + Acyl-carrier protein (R04968, EC 2.3.1.179, 2.3.1.41). Catalysed by 3-oxoacyl-[acyl-carrier-protein] synthase I: FNZ07_28165, FNZ07_28185; 3-oxoacyl-[acyl-carrier-protein] synthase II: fabF, FNZ07_28170.
Step 26: 3-Oxohexadecanoyl-[acp] => (3R)-3-Hydroxypalmitoyl-[acyl-carrier protein]. (3R)-3-Hydroxypalmitoyl-[acyl-carrier protein] + NADP+ <=> 3-Oxohexadecanoyl-[acp] + NADPH + H+ (R04543, EC 1.1.1.100). Catalysed by 3-oxoacyl-[acyl-carrier protein] reductase: FNZ07_03820, FNZ07_12145, FNZ07_16855, FNZ07_18875, FNZ07_19470, FNZ07_21560, FNZ07_23590, fabG, FNZ07_28395, FNZ07_32435.
Step 27: (3R)-3-Hydroxypalmitoyl-[acyl-carrier protein] => trans-Hexadec-2-enoyl-[acp]. (3R)-3-Hydroxypalmitoyl-[acyl-carrier protein] <=> trans-Hexadec-2-enoyl-[acp] + H2O (R04544, EC 4.2.1.59). Catalysed by 3-hydroxyacyl-[acyl-carrier-protein] dehydratase: fabZ.
Step 28: trans-Hexadec-2-enoyl-[acp] => Hexadecanoyl-[acp]. Hexadecanoyl-[acp] + NAD+ <=> trans-Hexadec-2-enoyl-[acp] + NADH + H+ (R04969, EC 1.3.1.9). Catalysed by enoyl-[acyl-carrier protein] reductase I: fabI; enoyl-[acyl-carrier protein] reductase / trans-2-enoyl-CoA reductase (NAD+): FNZ07_03875. Alternatively: Hexadecanoyl-[acp] + NADP+ <=> trans-Hexadec-2-enoyl-[acp] + NADPH + H+ (R04970, EC 1.3.1.10). Catalysed by enoyl-[acyl-carrier protein] reductase I: fabI.

beta-Oxidation (module M00087, complete in this genome):
Step 1: Palmitoyl-CoA => trans-Hexadec-2-enoyl-CoA. Palmitoyl-CoA + FAD <=> trans-Hexadec-2-enoyl-CoA + FADH2 (R01279, EC 1.3.8.7, 1.3.99.-). Catalysed by acyl-CoA dehydrogenase: FNZ07_03650, FNZ07_05310, FNZ07_19915, FNZ07_21770, FNZ07_28845, FNZ07_30155; acyl-CoA dehydrogenase: FNZ07_21565.
Step 2: trans-Hexadec-2-enoyl-CoA <=> (S)-3-Hydroxyhexadecanoyl-CoA. (S)-3-Hydroxyhexadecanoyl-CoA <=> trans-Hexadec-2-enoyl-CoA + H2O (R04738, EC 4.2.1.17). Catalysed by enoyl-CoA hydratase: FNZ07_30985.
Step 3: (S)-3-Hydroxyhexadecanoyl-CoA <=> 3-Oxopalmitoyl-CoA. (S)-3-Hydroxyhexadecanoyl-CoA + NAD+ <=> 3-Oxopalmitoyl-CoA + NADH + H+ (R04737, EC 1.1.1.35). Catalysed by 3-hydroxyacyl-CoA dehydrogenase: FNZ07_22735, FNZ07_30520.
Step 4: 3-Oxopalmitoyl-CoA <=> Tetradecanoyl-CoA + Acetyl-CoA. Tetradecanoyl-CoA + Acetyl-CoA <=> CoA + 3-Oxopalmitoyl-CoA (R03991, EC 2.3.1.16). Catalysed by acetyl-CoA acyltransferase: FNZ07_22745, FNZ07_30515.
Step 5: Tetradecanoyl-CoA => trans-Tetradec-2-enoyl-CoA. Tetradecanoyl-CoA + FAD <=> trans-Tetradec-2-enoyl-CoA + FADH2 (R03990, EC 1.3.8.7, 1.3.99.-). Catalysed by acyl-CoA dehydrogenase: FNZ07_03650, FNZ07_05310, FNZ07_19915, FNZ07_21770, FNZ07_28845, FNZ07_30155; acyl-CoA dehydrogenase: FNZ07_21565.
Step 6: trans-Tetradec-2-enoyl-CoA <=> (S)-3-Hydroxytetradecanoyl-CoA. (S)-3-Hydroxytetradecanoyl-CoA <=> trans-Tetradec-2-enoyl-CoA + H2O (R04740, EC 4.2.1.17). Catalysed by enoyl-CoA hydratase: FNZ07_30985.
Step 7: (S)-3-Hydroxytetradecanoyl-CoA <=> 3-Oxotetradecanoyl-CoA. (S)-3-Hydroxytetradecanoyl-CoA + NAD+ <=> 3-Oxotetradecanoyl-CoA + NADH (R04739, EC 1.1.1.35). Catalysed by 3-hydroxyacyl-CoA dehydrogenase: FNZ07_22735, FNZ07_30520.
Step 8: 3-Oxotetradecanoyl-CoA <=> Lauroyl-CoA + Acetyl-CoA. Lauroyl-CoA + Acetyl-CoA <=> CoA + 3-Oxotetradecanoyl-CoA (R03858, EC 2.3.1.16). Catalysed by acetyl-CoA acyltransferase: FNZ07_22745, FNZ07_30515.
Step 9: Lauroyl-CoA => 2-trans-Dodecenoyl-CoA. Lauroyl-CoA + FAD <=> 2-trans-Dodecenoyl-CoA + FADH2 (R03857, EC 1.3.8.7, 1.3.99.-). Catalysed by acyl-CoA dehydrogenase: FNZ07_03650, FNZ07_05310, FNZ07_19915, FNZ07_21770, FNZ07_28845, FNZ07_30155; acyl-CoA dehydrogenase: FNZ07_21565.
Step 10: 2-trans-Dodecenoyl-CoA <=> (S)-3-Hydroxydodecanoyl-CoA. (S)-3-Hydroxydodecanoyl-CoA <=> 2-trans-Dodecenoyl-CoA + H2O (R04170, EC 4.2.1.17). Catalysed by enoyl-CoA hydratase: FNZ07_30985.
Step 11: (S)-3-Hydroxydodecanoyl-CoA <=> 3-Oxododecanoyl-CoA. (S)-3-Hydroxydodecanoyl-CoA + NAD+ <=> 3-Oxododecanoyl-CoA + NADH + H+ (R04741, EC 1.1.1.35). Catalysed by 3-hydroxyacyl-CoA dehydrogenase: FNZ07_22735, FNZ07_30520.
Step 12: 3-Oxododecanoyl-CoA <=> Decanoyl-CoA + Acetyl-CoA. Decanoyl-CoA + Acetyl-CoA <=> CoA + 3-Oxododecanoyl-CoA (R04742, EC 2.3.1.16). Catalysed by acetyl-CoA acyltransferase: FNZ07_22745, FNZ07_30515.
Step 13: Decanoyl-CoA => trans-Dec-2-enoyl-CoA. Decanoyl-CoA + FAD <=> trans-Dec-2-enoyl-CoA + FADH2 (R04754, EC 1.3.8.7, 1.3.99.-). Catalysed by acyl-CoA dehydrogenase: FNZ07_03650, FNZ07_05310, FNZ07_19915, FNZ07_21770, FNZ07_28845, FNZ07_30155; acyl-CoA dehydrogenase: FNZ07_21565.
Step 14: trans-Dec-2-enoyl-CoA <=> (S)-Hydroxydecanoyl-CoA. (S)-Hydroxydecanoyl-CoA <=> trans-Dec-2-enoyl-CoA + H2O (R04744, EC 4.2.1.17). Catalysed by enoyl-CoA hydratase: FNZ07_30985.
Step 15: (S)-Hydroxydecanoyl-CoA <=> 3-Oxodecanoyl-CoA. (S)-Hydroxydecanoyl-CoA + NAD+ <=> 3-Oxodecanoyl-CoA + NADH + H+ (R04743, EC 1.1.1.35). Catalysed by 3-hydroxyacyl-CoA dehydrogenase: FNZ07_22735, FNZ07_30520.
Step 16: 3-Oxodecanoyl-CoA <=> Octanoyl-CoA + Acetyl-CoA. Octanoyl-CoA + Acetyl-CoA <=> CoA + 3-Oxodecanoyl-CoA (R03778, EC 2.3.1.16). Catalysed by acetyl-CoA acyltransferase: FNZ07_22745, FNZ07_30515.
Step 17: Octanoyl-CoA => trans-Oct-2-enoyl-CoA. Octanoyl-CoA + FAD <=> trans-Oct-2-enoyl-CoA + FADH2 (R03777, EC 1.3.8.7, 1.3.99.-). Catalysed by acyl-CoA dehydrogenase: FNZ07_03650, FNZ07_05310, FNZ07_19915, FNZ07_21770, FNZ07_28845, FNZ07_30155; acyl-CoA dehydrogenase: FNZ07_21565.
Step 18: trans-Oct-2-enoyl-CoA <=> (S)-3-Hydroxyoctanoyl-CoA. (S)-3-Hydroxyoctanoyl-CoA <=> trans-Oct-2-enoyl-CoA + H2O (R04746, EC 4.2.1.17). Catalysed by enoyl-CoA hydratase: FNZ07_30985.
Step 19: (S)-3-Hydroxyoctanoyl-CoA <=> 3-Oxooctanoyl-CoA. (S)-3-Hydroxyoctanoyl-CoA + NAD+ <=> 3-Oxooctanoyl-CoA + NADH + H+ (R04745, EC 1.1.1.35). Catalysed by 3-hydroxyacyl-CoA dehydrogenase: FNZ07_22735, FNZ07_30520.
Step 20: 3-Oxooctanoyl-CoA <=> Hexanoyl-CoA + Acetyl-CoA. Hexanoyl-CoA + Acetyl-CoA <=> CoA + 3-Oxooctanoyl-CoA (R04747, EC 2.3.1.16). Catalysed by acetyl-CoA acyltransferase: FNZ07_22745, FNZ07_30515.
Step 21: Hexanoyl-CoA => trans-Hex-2-enoyl-CoA. Hexanoyl-CoA + FAD <=> trans-Hex-2-enoyl-CoA + FADH2 (R04751, EC 1.3.8.7, 1.3.99.-). Catalysed by acyl-CoA dehydrogenase: FNZ07_03650, FNZ07_05310, FNZ07_19915, FNZ07_21770, FNZ07_28845, FNZ07_30155; acyl-CoA dehydrogenase: FNZ07_21565.
Step 22: trans-Hex-2-enoyl-CoA <=> (S)-Hydroxyhexanoyl-CoA. (S)-Hydroxyhexanoyl-CoA <=> trans-Hex-2-enoyl-CoA + H2O (R04749, EC 4.2.1.17). Catalysed by enoyl-CoA hydratase: FNZ07_30985.
Step 23: (S)-Hydroxyhexanoyl-CoA <=> 3-Oxohexanoyl-CoA. (S)-Hydroxyhexanoyl-CoA + NAD+ <=> 3-Oxohexanoyl-CoA + NADH + H+ (R04748, EC 1.1.1.35). Catalysed by 3-hydroxyacyl-CoA dehydrogenase: FNZ07_22735, FNZ07_30520.
Step 24: 3-Oxohexanoyl-CoA <=> Butanoyl-CoA + Acetyl-CoA. Acetyl-CoA + Butanoyl-CoA <=> CoA + 3-Oxohexanoyl-CoA (R01177, EC 2.3.1.16, 2.3.1.9). Catalysed by acetyl-CoA C-acetyltransferase: FNZ07_14915, FNZ07_21550, FNZ07_22330, FNZ07_22360, FNZ07_22745; acetyl-CoA acyltransferase: FNZ07_22745, FNZ07_30515.
Step 25: Butanoyl-CoA <=> Crotonoyl-CoA. Butanoyl-CoA + FAD <=> FADH2 + Crotonoyl-CoA (R01175, EC 1.3.8.7, 1.3.99.-). Catalysed by acyl-CoA dehydrogenase: FNZ07_03650, FNZ07_05310, FNZ07_19915, FNZ07_21770, FNZ07_28845, FNZ07_30155; acyl-CoA dehydrogenase: FNZ07_21565.
Step 26: Crotonoyl-CoA <=> (S)-3-Hydroxybutanoyl-CoA. (S)-3-Hydroxybutanoyl-CoA <=> Crotonoyl-CoA + H2O (R03026, EC 4.2.1.17). Catalysed by enoyl-CoA hydratase: FNZ07_30985.
Step 27: (S)-3-Hydroxybutanoyl-CoA <=> Acetoacetyl-CoA. (S)-3-Hydroxybutanoyl-CoA + NAD+ <=> Acetoacetyl-CoA + NADH + H+ (R01975, EC 1.1.1.35). Catalysed by 3-hydroxyacyl-CoA dehydrogenase: FNZ07_22735, FNZ07_30520.
Step 28: Acetoacetyl-CoA <=> Acetyl-CoA. 2 Acetyl-CoA <=> CoA + Acetoacetyl-CoA (R00238, EC 2.3.1.16, 2.3.1.9). Catalysed by acetyl-CoA C-acetyltransferase: FNZ07_14915, FNZ07_21550, FNZ07_22330, FNZ07_22360, FNZ07_22745; acetyl-CoA acyltransferase: FNZ07_22745, FNZ07_30515.

Fatty acid biosynthesis, initiation (module M00082, complete in this genome):
Step 1: Acetyl-CoA => Malonyl-CoA. ATP + Acetyl-CoA + HCO3- <=> ADP + Orthophosphate + Malonyl-CoA (R00742, EC 6.4.1.2). Catalysed by acetyl-CoA carboxylase, biotin carboxylase subunit: FNZ07_17100, accC (FNZ07_30660); acetyl-CoA carboxylase carboxyl transferase subunit alpha: FNZ07_25000; acetyl-CoA carboxylase carboxyl transferase subunit beta: FNZ07_06140; acetyl-CoA carboxylase biotin carboxyl carrier protein: FNZ07_17105, FNZ07_30655.
Step 2: Malonyl-CoA => Malonyl-[acyl-carrier protein]. Malonyl-CoA + Acyl-carrier protein <=> CoA + Malonyl-[acyl-carrier protein] (R01626, EC 2.3.1.39). Catalysed by [acyl-carrier-protein] S-malonyltransferase: fabD (FNZ07_27520).
Step 3: From the substrate of step 1: Acetyl-CoA => Acetyl-[acyl-carrier protein]. Reaction R01624. No gene is listed for this step.
Step 4: Acetyl-[acyl-carrier protein] + Malonyl-[acyl-carrier protein] => Acetoacetyl-[acp]. Reaction R04355 (FNZ07_28165, FNZ07_28185, fabF, FNZ07_28170), as in step 1 of module M00083.
Alternative to steps 3-4: Acetyl-CoA + Malonyl-[acyl-carrier protein] => Acetoacetyl-[acp]. Acetyl-CoA + Malonyl-[acyl-carrier protein] <=> Acetoacetyl-[acp] + CoA + CO2 (R10707, EC 2.3.1.180). Catalysed by 3-oxoacyl-[acyl-carrier-protein] synthase III: FNZ07_23575, FNZ07_27525.

Further reactions:
Hexadecanoic acid => Palmitoyl-CoA. ATP + Hexadecanoic acid + CoA <=> AMP + Palmitoyl-CoA + Diphosphate (R01280, EC 6.2.1.3). Catalysed by long-chain-fatty-acid---CoA ligase: FNZ07_00995, FNZ07_03330, FNZ07_12795, FNZ07_21545, FNZ07_29670, FNZ07_30940.
Hexadecanoyl-[acp] => 3-Oxostearoyl-[acp]. Hexadecanoyl-[acp] + Malonyl-[acyl-carrier protein] <=> 3-Oxostearoyl-[acp] + Acyl-carrier protein + CO2 (R07762, EC 2.3.1.179, 2.3.1.41). Catalysed by 3-oxoacyl-[acyl-carrier-protein] synthase I: FNZ07_28165, FNZ07_28185; 3-oxoacyl-[acyl-carrier-protein] synthase II: fabF, FNZ07_28170.
3-Oxostearoyl-[acp] => (3R)-3-Hydroxyoctadecanoyl-[acyl-carrier protein]. 3-Oxostearoyl-[acp] + NADPH + H+ <=> (3R)-3-Hydroxyoctadecanoyl-[acyl-carrier protein] + NADP+ (R07763, EC 1.1.1.100). Catalysed by 3-oxoacyl-[acyl-carrier protein] reductase: FNZ07_03820, FNZ07_12145, FNZ07_16855, FNZ07_18875, FNZ07_19470, FNZ07_21560, FNZ07_23590, fabG, FNZ07_28395, FNZ07_32435.
(3R)-3-Hydroxyoctadecanoyl-[acyl-carrier protein] => (2E)-Octadecenoyl-[acp]. (3R)-3-Hydroxyoctadecanoyl-[acyl-carrier protein] <=> (2E)-Octadecenoyl-[acp] + H2O (R07764, EC 2.3.1.-, 4.2.1.-). Catalysed by 3-hydroxyacyl-[acyl-carrier-protein] dehydratase: fabZ.
(2E)-Octadecenoyl-[acp] => Octadecanoyl-[acyl-carrier protein]. (2E)-Octadecenoyl-[acp] + NADH + H+ <=> Octadecanoyl-[acyl-carrier protein] + NAD+ (R07765, EC 1.3.1.9). Catalysed by enoyl-[acyl-carrier protein] reductase I: fabI.
Links Stearoyl-CoA and Oleoyl-CoA. Stearoyl-CoA + 2 Ferrocytochrome b5 + Oxygen + 2 H+ <=> Oleoyl-CoA + 2 Ferricytochrome b5 + 2 H2O (R02222, EC 1.14.19.1). Catalysed by stearoyl-CoA desaturase (Delta-9 desaturase): FNZ07_07970, FNZ07_29335.

Modules complete in this genome:
beta-Oxidation, acyl-CoA synthesis (M00086)
Fatty acid biosynthesis, initiation (M00082)
Fatty acid biosynthesis, elongation (M00083)
beta-Oxidation (M00087)
